Pathway: Glutathione metabolism - Cobetia sp. UIB-001
KEGG pathway cobu00480
Organism: Cobetia sp. UIB-001 (Prokaryotes > Bacteria > other Gammaproteobacteria > Cobetia)
Derived from the reference map by orthology, which does not show that the pathway is active here.
Only part of this genome's gene assignments is listed here.
Class: Metabolism > Metabolism of other amino acids

Reactions:
NADPH + Glutathione disulfide => NADP+ + Glutathione. 2 Glutathione + NADP+ <=> Glutathione disulfide + NADPH + H+ (R00115, EC 1.8.1.7). Catalysed by glutathione reductase (NADPH): gorA (HA399_08535).
NADP+ => NADPH. Isocitrate + NADP+ <=> 2-Oxoglutarate + CO2 + NADPH + H+ (R00267, EC 1.1.1.42). Catalysed by isocitrate dehydrogenase: icd (HA399_13520).
NADP+ => NADPH. 6-Phospho-D-gluconate + NADP+ <=> D-Ribulose 5-phosphate + CO2 + NADPH + H+ (R01528, EC 1.1.1.44). Catalysed by 6-phosphogluconate dehydrogenase: gnd (HA399_01750).
